Cardiolipin Biosynthesis CL(i-14:0/i-15:0/i-20:0/i-22:0) (SMP0062899, PW063858)

Organism: Homo sapiens
Category: Disease

Reactions and transport
1. NADH + Dihydroxyacetone phosphate + Hydrogen Ion => NAD + Glycerol 3-phosphate; enzyme: Glycerol-3-phosphate dehydrogenase [NAD(+)], cytoplasmic (GPD1)
2. Isotetradecanoyl-CoA + Glycerol 3-phosphate => Coenzyme A + LPA(i-14:0/0:0); enzyme: Glycerol-3-phosphate acyltransferase 1, mitochondrial (GPAM)
3. LPA(i-14:0/0:0) + Isopentadecanoyl-CoA => Coenzyme A + PA(i-14:0/i-15:0); enzyme: 1-acyl-sn-glycerol-3-phosphate acyltransferase epsilon (AGPAT5)
4. Cytidine triphosphate + PA(i-14:0/i-15:0) => CDP-DG(i-14:0/i-15:0) + Pyrophosphate; enzyme: Phosphatidate cytidylyltransferase 2 (CDS2); EC 2.7.7.41
5. CDP-DG(i-14:0/i-15:0) + Glycerol 3-phosphate => PGP(i-14:0/i-15:0) + Cytidine monophosphate; enzyme: CDP-diacylglycerol--glycerol-3-phosphate 3-phosphatidyltransferase, mitochondrial (PGS1); EC 2.7.8.5
6. PGP(i-14:0/i-15:0) + Water => PG(i-14:0/i-15:0) + Phosphate; enzyme: Phosphatidylglycerophosphatase and protein-tyrosine phosphatase 1 (PTPMT1)
7. PG(i-14:0/i-15:0) + CDP-DG(i-20:0/i-22:0) => Cytidine monophosphate + CL(i-14:0/i-15:0/i-20:0/i-22:0); enzyme: Cardiolipin synthase (CRLS1)

Linked pathways
Glycolysis via Dihydroxyacetone phosphate

Proteins
Phosphatidate cytidylyltransferase 2 (CDS2, O95674); Cardiolipin synthase (CRLS1, Q9UJA2); CDP-diacylglycerol--glycerol-3-phosphate 3-phosphatidyltransferase, mitochondrial (PGS1, Q32NB8); Glycerol-3-phosphate acyltransferase 1, mitochondrial (GPAM, Q9HCL2); Glycerol-3-phosphate dehydrogenase [NAD(+)], cytoplasmic (GPD1, P21695); Phosphatidylglycerophosphatase and protein-tyrosine phosphatase 1 (PTPMT1, Q8WUK0); 1-acyl-sn-glycerol-3-phosphate acyltransferase epsilon (AGPAT5, Q9NUQ2)

Metabolites
CDP-DG(i-14:0/i-15:0); CDP-DG(i-20:0/i-22:0); CL(i-14:0/i-15:0/i-20:0/i-22:0); Coenzyme A; Cytidine monophosphate; Cytidine triphosphate; Dihydroxyacetone phosphate; Glycerol 3-phosphate; Hydrogen Ion; Isopentadecanoyl-CoA; Isotetradecanoyl-CoA; LPA(i-14:0/0:0); NAD; NADH; PA(i-14:0/i-15:0); PG(i-14:0/i-15:0); PGP(i-14:0/i-15:0); Phosphate; Pyrophosphate; Water

Description
Cardiolipin (CL) is an important component of the inner mitochondrial membrane where it constitutes about 20% of the total lipid composition. It is essential for the optimal function of numerous enzymes that are involved in mitochondrial energy metabolism. (Wikipedia) Cardiolipin biosynthesis occurs mainly in the mitochondria, but there also exists an alternative synthesis route for CDP-diacylglycerol that takes place in the endoplasmic reticulum. This second route may supplement this pathway. All membrane-localized enzymes are coloured dark green in the image. First, dihydroxyacetone phosphate (or glycerone phosphate) from glycolysis is used by the cytosolic enzyme glycerol-3-phosphate dehydrogenase [NAD(+)] to synthesize sn-glycerol 3-phosphate. Second, the mitochondrial outer membrane enzyme glycerol-3-phosphate acyltransferase esterifies an acyl-group to the sn-1 position of sn-glycerol 3-phosphate to form 1-acyl-sn-glycerol 3-phosphate (lysophosphatidic acid or LPA). Third, the enzyme 1-acyl-sn-glycerol-3-phosphate acyltransferase converts LPA into phosphatidic acid (PA or 1,2-diacyl-sn-glycerol 3-phosphate) by esterifying an acyl-group to the sn-2 position of the glycerol backbone. PA is then transferred to the inner mitochondrial membrane to continue cardiolipin synthesis. Fourth, magnesium-dependent phosphatidate cytidylyltransferase catalyzes the conversion of PA into CDP-diacylglycerol. Fifth, CDP-diacylglycerol--glycerol-3-phosphate 3-phosphatidyltransferase synthesizes phosphatidylglycerophosphate (PGP). Sixth, phosphatidylglycerophosphatase and protein-tyrosine phosphatase dephosphorylates PGP to form phosphatidylglycerol (PG). Last, cardiolipin synthase catalyzes the synthesis of cardiolipin by transferring a phosphatidyl group from a second CDP-diacylglycerol to PG. It requires a divalent metal cation cofactor. Newly synthesized cardiolipins undergo remodeling, a process carried out by the enzyme tafazzin. A mutated tafazzin gene disrupts this post-synthetic remodeling and causes Barth syndrome (BTHS), an X-linked human disease (PMID: 16973164). BTHS patients seem to lack acyl specificity and consequently, many potential cardiolipin species can exist (PMID: 16226238).

References
PMID 16678169, PMID 21173190, PMID 22409430, PMID 18238778, PMID 16460752, PMID 24549054, PMID 7772607, PMID 14702039, PMID 17974005